Glycine, serine and threonine metabolism in Lactobacillus amylovorus (strain GRL 1118)
Subsystem of Path2Models BMID000000142174, a genome-scale metabolic model of Lactobacillus amylovorus (strain GRL 1118). It holds 11 reactions and 19 genes.
The model assigns no subsystems; reactions are grouped by the KEGG pathway of their KEGG reaction, so a group may be only a fragment of its pathway. Arrows are two-way because the pipeline did not curate directions.

1. 2-Phospho-D-glycerate 2,3-phosphomutase (MNXR4195_i), EC 5.4.2.1, 5.4.2.4
   3-phospho-D-glycerate <=> 2-phospho-D-glycerate  (intracellular)
   Genes: LAB52_RS00225 or LAB52_RS00930 or LAB52_RS01630 or LAB52_RS01645 or LAB52_RS02635 or LAB52_RS04215 or LAB52_RS05470 or LAB52_RS05550 or LAB52_RS08280 or LAB52_RS08910

2. ATP:(R)-glycerate 3-phosphotransferase (MNXR2756_i), EC 2.7.1.31
   H(+) + 3-phospho-D-glycerate + ADP <=> D-glycerate + ATP  (intracellular)
   Genes: LAB52_RS03700

3. ATP:L-aspartate 4-phosphotransferase (MNXR861_i), EC 2.7.2.4
   ATP + L-aspartate(1-) <=> 4-phosphonato-L-aspartic acid(2-) + ADP  (intracellular)
   Genes: LAB52_RS04350

4. L-Aspartate-4-semialdehyde:NADP+ oxidoreductase (phosphorylating) (MNXR832_i), EC 1.2.1.11
   H(+) + 4-phosphonato-L-aspartic acid(2-) + NADPH <=> L-aspartate 4-semialdehyde + NADP(+) + phosphate  (intracellular)
   Genes: LAB52_RS04385

5. O-phospho-L-homoserine phosphate-lyase (adding water;L-threonine-forming) (MNXR5064_i), EC 4.2.3.1, 4.2.99.2
   O-phosphonato-L-homoserine(2-) + H2O <=> L-threonine zwitterion + phosphate  (intracellular)
   Genes: thrC

6. L-serine ammonia-lyase (MNXR4812_i), EC 4.2.1.13, 4.3.1.15, 4.3.1.17, 4.3.1.19
   NH4(+) + pyruvate <=> L-serine  (intracellular)
   Genes: LAB52_RS06975 or sdaAA

7. 5,10-Methylenetetrahydrofolate:glycine hydroxymethyltransferase (MNXR2619_i), EC 2.1.2.1
   (6R)-5,10-methylenetetrahydrofolate + H2O + glycine <=> L-serine + (6S)-5,6,7,8-tetrahydrofolate  (intracellular)
   Genes: glyA

8. L-Serine:glyoxylate aminotransferase (MNXR5465_i), EC 2.6.1.45
   L-serine + glyoxylate <=> glycine + 3-hydroxypyruvate  (intracellular)
   Genes: glyA

9. S-aminomethyldihydrolipoylprotein:(6S)-tetrahydrofolate aminomethyltransferase (ammonia-forming) (MNXR55550_i), EC 2.1.2.10
   NH4(+) + dihydrolipoylprotein + (6R)-5,10-methylenetetrahydrofolate <=> (6S)-5,6,7,8-tetrahydrofolate + S(8)-aminomethyldihydrolipoylprotein  (intracellular)
   Genes: glyA

10. ATP:L-homoserine O-phosphotransferase (MNXR3047_i), EC 2.7.1.39
   H(+) + O-phosphonato-L-homoserine(2-) + ADP <=> ATP + L-homoserine zwitterion  (intracellular)
   Genes: thrB

11. Trimethylaminoacetate:L-homosysteine S-methyltransferase (MNXR949_i), EC 2.1.1.5
   homocysteine zwitterion + betaine <=> N,N-dimethylglycine zwitterion + L-methionine zwitterion  (intracellular)
   Genes: mmuM or mmuM

Genes: LAB52_RS00225, LAB52_RS00930, LAB52_RS01630, LAB52_RS01645, LAB52_RS02635, LAB52_RS04215, LAB52_RS05470, LAB52_RS05550, LAB52_RS08280, LAB52_RS08910, LAB52_RS03700, LAB52_RS04350, glyA, thrC, LAB52_RS04385, LAB52_RS06975, sdaAA, thrB, mmuM